One subsystem of AGORA 1.03 Bacillus altitudinis 41KF2b, a genome-scale metabolic model of Bacillus altitudinis 41KF2b: 10 reactions and 14 genes.

reaction | equation | compartment | EC | gene rule | PMID
6-phospho-beta-galactosidase | H2O + Lactose 6-phosphate -> 6-Phospho-D-galactose + beta D-glucose | cytosol | - | g.239788.CDS.3497 | -
galactose-6-phosphate isomerase | 6-Phospho-D-galactose <-> D-Tagatose 6-phosphate | cytosol | - | g.239788.CDS.2580 | -
Galactitol-1-phosphate dehydrogenase | Galactitol 1-phosphate + NAD+ <-> H+ + NADH + D-Tagatose 6-phosphate | cytosol | 1.1.1.251, 1.1.1. | g.239788.CDS.759 or g.239788.CDS.759 | -
2-dehydro-3-deoxy-6-phosphogalactonate aldolase | 2-Dehydro-3-deoxy-D-galactonate 6-phosphate <-> Glyceraldehyde 3-phosphate + pyruvate | cytosol | 4.1.2.21, 4.1.2.55 | g.239788.CDS.3129 | -
Tagatose-bisphosphate aldolase | D-Tagatose 1,6-biphosphate <-> Dihydroxyacetone phosphate + Glyceraldehyde 3-phosphate | cytosol | 4.1.2.40 | g.239788.CDS.3481 | -
UTP-Glucose-1-Phosphate Uridylyltransferase | D-Glucose 1-phosphate + H+ + UTP <-> Diphosphate + UDPglucose | cytosol | - | g.239788.CDS.993 or g.239788.CDS.3361 | -
UDPglucose 4-Epimerase | UDPglucose <-> UDP-D-galactose(2-) | cytosol | 5.1.3.2 | g.239788.CDS.2657 or g.239788.CDS.3019 or g.239788.CDS.1766 or g.239788.CDS.1660 | -
Galactose-1-Phosphate Uridylyltransferase | (2R,3R,4S,5R,6R)-3,4,5-trihydroxy-6-(hydroxymethyl)oxan-2-yl phosphate + H+ + UTP <-> Diphosphate + UDP-D-galactose(2-) | cytosol | 2.7.7.10, 2.7.7.64 | g.239788.CDS.2740 | -
b-galactosidase | H2O + Lactose -> D-Galactose + D-glucose | cytosol | 3.2.1.108, 3.2.1.23 | g.239788.CDS.3386 or g.239788.CDS.3386 | -
Galactokinase | ATP + D-Galactose -> ADP + (2R,3R,4S,5R,6R)-3,4,5-trihydroxy-6-(hydroxymethyl)oxan-2-yl phosphate + H+ | cytosol | - | g.239788.CDS.2549 | -

Subsystem: Galactose metabolism